Sulfur metabolism in Oscillibacter sp. CAG:241
Subsystem of 1262911.0 (lanl/friendlyNets), a genome-scale metabolic model of Oscillibacter sp. CAG:241. It holds 4 reactions and 1 gene.
The model file names no subsystems; reactions are grouped by the subsystem or pathway that their identifiers have in BiGG, VMH, KEGG or MetaCyc, so a group may be only a fragment of its pathway.

1. adenosine 3',5'-bisphosphate,sulfite:oxidized-thioredoxin oxidoreductase (3'-phosphoadenosine-5'-phosphosulfate -forming) (rxn05239_c0), EC 1.8.4.8
   3-phosphoadenylylsulfate + trdrd -> Adenosine 3-5-bisphosphate + H+ + Sulfite + trdox  (cytosol)
   Genes: CDB25502.1

2. hydrogen-sulfide:NADP+ oxidoreductase (rxn00623_c0), EC 1.8.1.2, 1.8.2.2
   3 H2O + 3 NADP + H2S -> 3 NADPH + 3 H+ + Sulfite  (cytosol)

3. rxn40040_c0
   5 H2O + 8 Cytochrome c3+ + H2S2O3 -> 2 Sulfate + 11 H+ + 8 Cytochrome c2+  (cytosol)

4. Trithionate thiosulfohydrolase (rxn01415_c0), EC 3.12.1.1
   Sulfate + H+ + H2S2O3 -> Trithionate + H2O  (cytosol)